AGORA2 Escherichia coli str K 12 substr MG1655star: Glycerophospholipid metabolism (part 2 of 2)
Organism: Escherichia coli str K 12 substr MG1655star
190 reactions and 28 genes.

reaction | equation | compartment | EC | gene rule | PMID
PGPPAI17: anteisoheptadecanoyl-Phosphatidylglycerophosphate phosphohydrolase | H2O + Phosphatidylglycerophosphate (14-methyl-hexadecanoyl, anteiso-C17) => Phosphatidylglycerol (14-methyl-hexadecanoyl, anteiso-C17) + phosphate | cytosol | 3.1.3.27 | TAGB_RS02075 or TAGB_RS06430 | -
PSSAAI17: anteisoheptadecanoyl-CDPdiacylglycerol-serine O-phosphatidyltransferase | CDP-1,2-dianteisoheptadecanoylglycerol (14-methyl-hexadecanoyl, anteiso-C17) + L-serine => CMP + H+ + Phosphatidylserine (14-methyl-hexadecanoyl, anteiso-C17) | cytosol | 2.7.8.8 | TAGB_RS13075 | -
PSDAI17: anteisoheptadecanoyl-phosphatidylserine decarboxylase | H+ + Phosphatidylserine (14-methyl-hexadecanoyl, anteiso-C17) => CO2 + Phosphatidylethanolamine (14-methyl-hexadecanoyl, anteiso-C17) | cytosol | 4.1.1.65 | TAGB_RS21030 | -
G3PATI14: isotetradecanoyl-glycerol-3-phosphate O-acyltransferase | Glycerol 3-phosphate + H+ + fa1coa,Iso-C14:0 CoA Isotetradecanoyl-CoA => 1-isotetradecanoyl-sn-glycerol 3-phosphate (12-methyl-tridecanoyl, iso-C14) + CoA | cytosol | 2.3.1.15 | TAGB_RS20400 or (TAGB_RS15390 and TAGB_RS05465) | -
ACOAAGPATI14: isotetradecanoyl-1-acylglycerol-3-phosphate O-acyltransferase | 1-isotetradecanoyl-sn-glycerol 3-phosphate (12-methyl-tridecanoyl, iso-C14) + fa1coa,Iso-C14:0 CoA Isotetradecanoyl-CoA => CoA + H+ + 1,2-diisotetradecanoyl-sn-glycerol 3-phosphate (12-methyl-tridecanoyl, iso-C14) | cytosol | 2.3.1.51 | TAGB_RS15180 | -
DASYNI14: isotetradecanoyl-phosphatidate cytidylyltransferase | CTP + H+ + 1,2-diisotetradecanoyl-sn-glycerol 3-phosphate (12-methyl-tridecanoyl, iso-C14) => CDP-1,2-diisotetradecanoylglycerol (12-methyl-tridecanoyl, iso-C14) + Diphosphate | cytosol | 2.7.7.41 | TAGB_RS07110 or TAGB_RS00835 | -
PGSAI14: isotetradecanoyl-CDPdiacylglycerolsn-glycerol-3-phosphate 3-phosphatidyltransferase | CDP-1,2-diisotetradecanoylglycerol (12-methyl-tridecanoyl, iso-C14) + Glycerol 3-phosphate => CMP + H+ + Phosphatidylglycerophosphate (12-methyltridecanoyl, iso-C14) | cytosol | 2.7.8.5 | TAGB_RS09635 or TAGB_RS07105 | -
PGPPI14: isotetradecanoyl-Phosphatidylglycerophosphate phosphohydrolase | H2O + Phosphatidylglycerophosphate (12-methyltridecanoyl, iso-C14) => Phosphatidylglycerol (12-methyltridecanoyl, iso-C14) + phosphate | cytosol | 3.1.3.27 | TAGB_RS02075 or TAGB_RS06430 | -
PSSAI14: isotetradecanoyl-CDPdiacylglycerol-serine O-phosphatidyltransferase | CDP-1,2-diisotetradecanoylglycerol (12-methyl-tridecanoyl, iso-C14) + L-serine => CMP + H+ + Phosphatidylserine (12-methyl-tridecanoyl, iso-C14) | cytosol | 2.7.8.8 | TAGB_RS13075 | -
PSDI14: isotetradecanoyl-phosphatidylserine decarboxylase | H+ + Phosphatidylserine (12-methyl-tridecanoyl, iso-C14) => CO2 + Phosphatidylethanolamine (12-methyl-tridecanoyl, iso-C14) | cytosol | 4.1.1.65 | TAGB_RS21030 | -
G3PATI15: isopentadecanoyl-glycerol-3-phosphate O-acyltransferase | Glycerol 3-phosphate + H+ + fa3coa,Iso-C15:0 CoA Isopentadecanoyl-CoA => 1-isopentadecanoyl-sn-glycerol 3-phosphate (13-methyl-tetradecanoyl, iso-C15) + CoA | cytosol | 2.3.1.15 | TAGB_RS20400 or (TAGB_RS15390 and TAGB_RS05465) | -
ACOAAGPATI15: isopentadecanoyl-1-acylglycerol-3-phosphate O-acyltransferase | 1-isopentadecanoyl-sn-glycerol 3-phosphate (13-methyl-tetradecanoyl, iso-C15) + fa3coa,Iso-C15:0 CoA Isopentadecanoyl-CoA => CoA + H+ + 1,2-diisopentadecanoyl-sn-glycerol 3-phosphate (13-methyl-tetradecanoyl, iso-C15) | cytosol | 2.3.1.51 | TAGB_RS15180 | -
DASYNI15: isopentadecanoyl-phosphatidate cytidylyltransferase | CTP + H+ + 1,2-diisopentadecanoyl-sn-glycerol 3-phosphate (13-methyl-tetradecanoyl, iso-C15) => CDP-1,2-diisopentadecanoylglycerol (13-methyl-tetradecanoyl, iso-C15) + Diphosphate | cytosol | 2.7.7.41 | TAGB_RS00835 or TAGB_RS07110 | -
PGSAI15: isopentadecanoyl-CDPdiacylglycerolsn-glycerol-3-phosphate 3-phosphatidyltransferase | CDP-1,2-diisopentadecanoylglycerol (13-methyl-tetradecanoyl, iso-C15) + Glycerol 3-phosphate => CMP + H+ + Phosphatidylglycerophosphate (13-methyltetradecanoyl, iso-C15) | cytosol | 2.7.8.5 | TAGB_RS07105 or TAGB_RS09635 | -
PGPPI15: isopentadecanoyl-Phosphatidylglycerophosphate phosphohydrolase | H2O + Phosphatidylglycerophosphate (13-methyltetradecanoyl, iso-C15) => Phosphatidylglycerol (13-methyltetradecanoyl, iso-C15) + phosphate | cytosol | 3.1.3.27 | TAGB_RS02075 or TAGB_RS06430 | -
PSSAI15: isopentadecanoyl-CDPdiacylglycerol-serine O-phosphatidyltransferase | CDP-1,2-diisopentadecanoylglycerol (13-methyl-tetradecanoyl, iso-C15) + L-serine => CMP + H+ + Phosphatidylserine (13-methyl-tetradecanoyl, iso-C15) | cytosol | 2.7.8.8 | TAGB_RS13075 | -
PSDI15: isopentadecanoyl-phosphatidylserine decarboxylase | H+ + Phosphatidylserine (13-methyl-tetradecanoyl, iso-C15) => CO2 + Phosphatidylethanolamine (13-methyl-tetradecanoyl, iso-C15) | cytosol | 4.1.1.65 | TAGB_RS21030 | -
G3PATI16: isohexadecanoyl-glycerol-3-phosphate O-acyltransferase | Glycerol 3-phosphate + H+ + fa6coa,Iso-C16:0 CoA Isohexadecanoyl-CoA => 1-isohexadecanoyl-sn-glycerol 3-phosphate (14-methyl-pentadecanoyl, iso-C16) + CoA | cytosol | 2.3.1.15 | TAGB_RS20400 or (TAGB_RS15390 and TAGB_RS05465) | -
ACOAAGPATI16: isohexadecanoyl-1-acylglycerol-3-phosphate O-acyltransferase | 1-isohexadecanoyl-sn-glycerol 3-phosphate (14-methyl-pentadecanoyl, iso-C16) + fa6coa,Iso-C16:0 CoA Isohexadecanoyl-CoA => CoA + H+ + 1,2-diisohexadecanoyl-sn-glycerol 3-phosphate (14-methyl-pentadecanoyl, iso-C16) | cytosol | 2.3.1.51 | TAGB_RS15180 | -
DASYNI16: isohexadecanoyl-phosphatidate cytidylyltransferase | CTP + H+ + 1,2-diisohexadecanoyl-sn-glycerol 3-phosphate (14-methyl-pentadecanoyl, iso-C16) => CDP-1,2-diisohexadecanoylglycerol (14-methyl-pentadecanoyl, iso-C16) + Diphosphate | cytosol | 2.7.7.41 | TAGB_RS07110 or TAGB_RS00835 | -
PGSAI16: isohexadecanoyl-CDPdiacylglycerolsn-glycerol-3-phosphate 3-phosphatidyltransferase | CDP-1,2-diisohexadecanoylglycerol (14-methyl-pentadecanoyl, iso-C16) + Glycerol 3-phosphate => CMP + H+ + Phosphatidylglycerophosphate (14-methylpentadecanoyl, iso-C16) | cytosol | 2.7.8.5 | TAGB_RS07105 or TAGB_RS09635 | -
PGPPI16: isohexadecanoyl-Phosphatidylglycerophosphate phosphohydrolase | H2O + Phosphatidylglycerophosphate (14-methylpentadecanoyl, iso-C16) => Phosphatidylglycerol (14-methylpentadecanoyl, iso-C16) + phosphate | cytosol | 3.1.3.27 | TAGB_RS02075 or TAGB_RS06430 | -
PSSAI16: isohexadecanoyl-CDPdiacylglycerol-serine O-phosphatidyltransferase | CDP-1,2-diisohexadecanoylglycerol (14-methyl-pentadecanoyl, iso-C16) + L-serine => CMP + H+ + Phosphatidylserine (14-methyl-pentadecanoyl, iso-C16) | cytosol | 2.7.8.8 | TAGB_RS13075 | -
PSDI16: isohexadecanoyl-phosphatidylserine decarboxylase | H+ + Phosphatidylserine (14-methyl-pentadecanoyl, iso-C16) => CO2 + Phosphatidylethanolamine (14-methyl-pentadecanoyl, iso-C16) | cytosol | 4.1.1.65 | TAGB_RS21030 | -
G3PATI17: isoheptadecanoyl-glycerol-3-phosphate O-acyltransferase | Glycerol 3-phosphate + fa11coa, Iso-C17:0 CoA Isoheptadecanoyl-CoA => 1-isoheptadecanoyl-sn-glycerol 3-phosphate (15-methyl-hexadecanoyl, iso-C17) + CoA | cytosol | 2.3.1.15 | TAGB_RS20400 or (TAGB_RS05465 and TAGB_RS15390) | -
ACOAAGPATI17: isoheptadecanoyl-1-acylglycerol-3-phosphate O-acyltransferase | 1-isoheptadecanoyl-sn-glycerol 3-phosphate (15-methyl-hexadecanoyl, iso-C17) + fa11coa, Iso-C17:0 CoA Isoheptadecanoyl-CoA => CoA + 1,2-diisoheptadecanoyl-sn-glycerol 3-phosphate (15-methyl-hexadecanoyl, iso-C17) | cytosol | 2.3.1.51 | TAGB_RS15180 | -
DASYNI17: isoheptadecanoyl-phosphatidate cytidylyltransferase | CTP + H+ + 1,2-diisoheptadecanoyl-sn-glycerol 3-phosphate (15-methyl-hexadecanoyl, iso-C17) => CDP-1,2-diisoheptadecanoylglycerol (15-methyl-hexadecanoyl, iso-C17) + Diphosphate | cytosol | 2.7.7.41 | TAGB_RS00835 or TAGB_RS07110 | -
PGSAI17: isoheptadecanoyl-CDPdiacylglycerolsn-glycerol-3-phosphate 3-phosphatidyltransferase | CDP-1,2-diisoheptadecanoylglycerol (15-methyl-hexadecanoyl, iso-C17) + Glycerol 3-phosphate => CMP + H+ + Phosphatidylglycerophosphate (15-methyl-hexadecanoyl, iso-C17) | cytosol | 2.7.8.5 | TAGB_RS07105 or TAGB_RS09635 | -
PGPPI17: isoheptadecanoyl-Phosphatidylglycerophosphate phosphohydrolase | H2O + Phosphatidylglycerophosphate (15-methyl-hexadecanoyl, iso-C17) => Phosphatidylglycerol (15-methyl-hexadecanoyl, iso-C17) + phosphate | cytosol | 3.1.3.27 | TAGB_RS02075 or TAGB_RS06430 | -
PSSAI17: isoheptadecanoyl-CDPdiacylglycerol-serine O-phosphatidyltransferase | CDP-1,2-diisoheptadecanoylglycerol (15-methyl-hexadecanoyl, iso-C17) + L-serine => CMP + H+ + Phosphatidylserine (15-methyl-hexadecanoyl, iso-C17) | cytosol | 2.7.8.8 | TAGB_RS13075 | -
PSDI17: isoheptadecanoyl-phosphatidylserine decarboxylase | H+ + Phosphatidylserine (15-methyl-hexadecanoyl, iso-C17) => CO2 + Phosphatidylethanolamine (15-methyl-hexadecanoyl, iso-C17) | cytosol | 4.1.1.65 | TAGB_RS21030 | -
G3PD1: Glycerol-3-Phosphate Dehydrogenase (NAD) | Glycerol 3-phosphate + NAD+ <=> Dihydroxyacetone phosphate + H+ + NADH | cytosol | 1.1.1.94 | TAGB_RS18190 | -
ALKP: Alkaline Phosphatase | Dihydroxyacetone phosphate + H2O => glycerone + phosphate | cytosol | 3.1.3.1 | TAGB_RS01900 | -
G3PD2: glycerol-3-phosphate dehydrogenase (NADP) | Glycerol 3-phosphate + NADP+ => Dihydroxyacetone phosphate + H+ + NADPH | cytosol | 1.1.1.94 | TAGB_RS18190 | -
G3PD5: glycerol-3-phosphate dehydrogenase (ubiquinone-8) | Glycerol 3-phosphate + Ubiquinone-8 => Dihydroxyacetone phosphate + Ubiquinol-8 | cytosol | 1.1.99.5 | TAGB_RS17215 or (TAGB_RS11290 and TAGB_RS11285) | -
G3PD6: glycerol-3-phosphate dehydrogenase (menaquinone-8) | Glycerol 3-phosphate + Menaquinone 8 => Dihydroxyacetone phosphate + Menaquinol 8 | cytosol | 1.1.99.5 | TAGB_RS17215 or (TAGB_RS11290 and TAGB_RS11285) | -
G3PD7: glycerol-3-phosphate dehydrogenase (demethylmenaquinone-8) | 2-Demethylmenaquinone 8 + Glycerol 3-phosphate => 2-Demethylmenaquinol 8 + Dihydroxyacetone phosphate | cytosol | 1.1.99.5 | TAGB_RS17215 or (TAGB_RS11285 and TAGB_RS11290) | -
G3PD8i: glycerol 3 phosphate dehydrogenase FAD irreversible | FAD + Glycerol 3-phosphate => Dihydroxyacetone phosphate + FADH2 | cytosol | - | TAGB_RS11290 or TAGB_RS17215 or TAGB_RS11285 | -
PSSA140: Phosphatidylserine syntase (n-C14:0) | CDP-1,2-ditetradecanoylglycerol + L-serine => CMP + H+ + phosphatidylserine (ditetradecanoyl, n-C14:0) | cytosol | 2.7.8.8 | TAGB_RS13075 | -
PSD140: Phosphatidylserine decarboxylase (n-C14:0) | H+ + phosphatidylserine (ditetradecanoyl, n-C14:0) => CO2 + phosphatidylethanolamine (ditetradecanoyl, n-C14:0) | cytosol | 4.1.1.65 | TAGB_RS21030 | -
CHCOAL: 6-carboxyhexanoate-CoA ligase | ATP + CoA + Pimelate => AMP + Pimeloyl-CoA + Diphosphate | cytosol | 6.2.1.14 | - | -
DAGK120: diacylglycerol kinase (n-C12:0) | 1,2-Diacyl-sn-glycerol (didodecanoyl, n-C12:0) + ATP => ADP + H+ + 1,2-didodecanoyl-sn-glycerol 3-phosphate | cytosol | 2.7.1.107 | TAGB_RS20405 | -
DAGK140: diacylglycerol kinase (n-C14:0) | 1,2-Diacyl-sn-glycerol (ditetradecanoyl, n-C14:0) + ATP => ADP + H+ + 1,2-ditetradecanoyl-sn-glycerol 3-phosphate | cytosol | 2.7.1.107 | TAGB_RS20405 | -
DAGK141: diacylglycerol kinase (n-C14:1) | 1,2-Diacyl-sn-glycerol (ditetradec-7-enoyl, n-C14:1) + ATP => ADP + H+ + 1,2-ditetradec-7-enoyl-sn-glycerol 3-phosphate | cytosol | 2.7.1.107 | TAGB_RS20405 | -
DAGK160: diacylglycerol kinase (n-C16:0) | 1,2-Diacyl-sn-glycerol (dihexadecanoyl, n-C16:0) + ATP => ADP + H+ + 1,2-dihexadecanoyl-sn-glycerol 3-phosphate | cytosol | 2.7.1.107 | TAGB_RS20405 | -
DAGK161: diacylglycerol kinase (n-C16:1) | 1,2-Diacyl-sn-glycerol (dihexadec-9-enoyl, n-C16:1) + ATP => ADP + H+ + 1,2-dihexadec-9-enoyl-sn-glycerol 3-phosphate | cytosol | 2.7.1.107 | TAGB_RS20405 | -
DAGK180: diacylglycerol kinase (n-C18:0) | 1,2-Diacyl-sn-glycerol (dioctadecanoyl, n-C18:0) + ATP => ADP + H+ + 1,2-dioctadecanoyl-sn-glycerol 3-phosphate | cytosol | 2.7.1.107 | TAGB_RS20405 | -
DAGK181: diacylglycerol kinase (n-C18:1) | 1,2-Diacyl-sn-glycerol (dioctadec-11-enoyl, n-C18:1) + ATP => ADP + H+ + 1,2-dioctadec-11-enoyl-sn-glycerol 3-phosphate | cytosol | 2.7.1.107 | TAGB_RS20405 | -
GPDDA1: Glycerophosphodiester Phosphodiesterase (Glycerophosphocholine) | sn-Glycero-3-phosphocholine + H2O => Choline + Glycerol 3-phosphate + H+ | cytosol | 3.1.4.2, 3.1.4.46 | TAGB_RS17320 or TAGB_RS11275 | -
IAHDGK: anteisoheptadecanoyl-Diacylglycerol kinase | 1,2-Dianteisoheptadecanoyl-sn-glycerol + ATP => ADP + H+ + 1,2-dianteisoheptadecanoyl-sn-glycerol 3-phosphate (14-methyl-hexadecanoyl, anteiso-C17) | cytosol | 2.7.1.107 | TAGB_RS20405 | -
IAPDGK: anteisopentadecanoyl-Diacylglycerol kinase | 1,2-Dianteisopentadecanoyl-sn-glycerol + ATP => ADP + H+ + 1,2-dianteisopentadecanoyl-sn-glycerol 3-phosphate (12-methyl-tetradecanoyl, anteiso-C15) | cytosol | 2.7.1.107 | TAGB_RS20405 | -
IHDGK: isoheptadecanoyl-Diacylglycerol kinase | 1,2-Diisoheptadecanoyl-sn-glycerol + ATP => ADP + H+ + 1,2-diisoheptadecanoyl-sn-glycerol 3-phosphate (15-methyl-hexadecanoyl, iso-C17) | cytosol | 2.7.1.107 | TAGB_RS20405 | -
IHXDGK: isohexadecanoyl-Diacylglycerol kinase | 1,2-Diisohexadecanoyl-sn-glycerol + ATP => ADP + H+ + 1,2-diisohexadecanoyl-sn-glycerol 3-phosphate (14-methyl-pentadecanoyl, iso-C16) | cytosol | 2.7.1.107 | TAGB_RS20405 | -
IPDGK: isopentadecanoyl-Diacylglycerol kinase | 1,2-Diisopentadecanoyl-sn-glycerol + ATP => ADP + H+ + 1,2-diisopentadecanoyl-sn-glycerol 3-phosphate (13-methyl-tetradecanoyl, iso-C15) | cytosol | 2.7.1.107 | TAGB_RS20405 | -
ITDGK: isotetradecanoyl-Diacylglycerol kinase | 1,2-Diisotetradecanoyl-sn-glycerol + ATP => ADP + H+ + 1,2-diisotetradecanoyl-sn-glycerol 3-phosphate (12-methyl-tridecanoyl, iso-C14) | cytosol | 2.7.1.107 | TAGB_RS20405 | -
LPLIPAL1E120: Lysophospholipase L1 (2-acylglycerophosphoethanolamine, n-C12:0) | 1-Acyl-sn-glycero-3-phosphoethanolamine (n-C12:0) + H2O => laurate + sn-Glycero-3-phosphoethanolamine + H+ | cytosol | 3.1.1.5 | TAGB_RS19290 | -
GPDDA2: Glycerophosphodiester phosphodiesterase (Glycerophosphoethanolamine) | sn-Glycero-3-phosphoethanolamine + H2O => Ethanolamine + Glycerol 3-phosphate + H+ | cytosol | 3.1.4.46 | TAGB_RS17320 or TAGB_RS11275 | -
LPLIPAL1E140: Lysophospholipase L1 (2-acylglycerophosphoethanolamine, n-C14:0) | 1-Acyl-sn-glycero-3-phosphoethanolamine (n-C14:0) + H2O => sn-Glycero-3-phosphoethanolamine + H+ + tetradecanoate (n-C14:0) | cytosol | 3.1.1.5 | TAGB_RS19290 | -
LPLIPAL1E141: Lysophospholipase L1 (2-acylglycerophosphoethanolamine, n-C14:1) | 1-Acyl-sn-glycero-3-phosphoethanolamine (n-C14:1) + H2O => sn-Glycero-3-phosphoethanolamine + H+ + tetradecenoate (n-C14:1) | cytosol | 3.1.1.5 | TAGB_RS19290 | -
LPLIPAL1E160: Lysophospholipase L1 (2-acylglycerophosphoethanolamine, n-C16:0) | 1-Acyl-sn-glycero-3-phosphoethanolamine (n-C16:0) + H2O => sn-Glycero-3-phosphoethanolamine + H+ + Hexadecanoate (n-C16:0) | cytosol | 3.1.1.5 | TAGB_RS19290 | -
LPLIPAL1E161: Lysophospholipase L1 (2-acylglycerophosphoethanolamine, n-C16:1) | 1-Acyl-sn-glycero-3-phosphoethanolamine (n-C16:1) + H2O => sn-Glycero-3-phosphoethanolamine + H+ + Hexadecenoate (n-C16:1) | cytosol | 3.1.1.5 | TAGB_RS19290 | -
LPLIPAL1E180: Lysophospholipase L1 (2-acylglycerophosphoethanolamine, n-C18:0) | 1-Acyl-sn-glycero-3-phosphoethanolamine (n-C18:0) + H2O => sn-Glycero-3-phosphoethanolamine + H+ + octadecanoate (n-C18:0) | cytosol | 3.1.1.5 | TAGB_RS19290 | -
LPLIPAL1E181: Lysophospholipase L1 (2-acylglycerophosphoethanolamine, n-C18:1) | 1-Acyl-sn-glycero-3-phosphoethanolamine (n-C18:1) + H2O => sn-Glycero-3-phosphoethanolamine + H+ + octadecenoate (n-C18:1) | cytosol | 3.1.1.5 | TAGB_RS19290 | -
LPLIPAL1G120: Lysophospholipase L1 (2-acylglycerophosphoglycerol, n-C12:0) | 1-Acyl-sn-glycero-3-phosphoglycerol (n-C12:0) + H2O => laurate + Glycerophosphoglycerol + H+ | cytosol | 3.1.1.5 | TAGB_RS19290 | -
GPDDA4: Glycerophosphodiester phosphodiesterase (Glycerophosphoglycerol) | Glycerophosphoglycerol + H2O => Glycerol 3-phosphate + Glycerol + H+ | cytosol | 3.1.4.46 | TAGB_RS17320 or TAGB_RS11275 | -
LPLIPAL1G140: Lysophospholipase L1 (2-acylglycerophosphoglycerol, n-C14:0) | 1-Acyl-sn-glycero-3-phosphoglycerol (n-C14:0) + H2O => Glycerophosphoglycerol + H+ + tetradecanoate (n-C14:0) | cytosol | 3.1.1.5 | TAGB_RS19290 | -
LPLIPAL1G141: Lysophospholipase L1 (2-acylglycerophosphoglycerol, n-C14:1) | 1-Acyl-sn-glycero-3-phosphoglycerol (n-C14:1) + H2O => Glycerophosphoglycerol + H+ + tetradecenoate (n-C14:1) | cytosol | 3.1.1.5 | TAGB_RS19290 | -
LPLIPAL1G160: Lysophospholipase L1 (2-acylglycerophosphoglycerol, n-C16:0) | 1-Acyl-sn-glycero-3-phosphoglycerol (n-C16:0) + H2O => Glycerophosphoglycerol + H+ + Hexadecanoate (n-C16:0) | cytosol | 3.1.1.5 | TAGB_RS19290 | -
LPLIPAL1G161: Lysophospholipase L1 (2-acylglycerophosphoglycerol, n-C16:1) | 1-Acyl-sn-glycero-3-phosphoglycerol (n-C16:1) + H2O => Glycerophosphoglycerol + H+ + Hexadecenoate (n-C16:1) | cytosol | 3.1.1.5 | TAGB_RS19290 | -
LPLIPAL1G180: Lysophospholipase L1 (2-acylglycerophosphoglycerol, n-C18:0) | 1-Acyl-sn-glycero-3-phosphoglycerol (n-C18:0) + H2O => Glycerophosphoglycerol + H+ + octadecanoate (n-C18:0) | cytosol | 3.1.1.5 | TAGB_RS19290 | -
LPLIPAL1G181: Lysophospholipase L1 (2-acylglycerophosphoglycerol, n-C18:1) | 1-Acyl-sn-glycero-3-phosphoglycerol (n-C18:1) + H2O => Glycerophosphoglycerol + H+ + octadecenoate (n-C18:1) | cytosol | 3.1.1.5 | TAGB_RS19290 | -
LPLIPAL2A120: Lysophospholipase L2 (2-acylglycerophosphotidate, n-C12:0) | 2-dodecanoyl-sn-glycerol 3-phosphate + H2O => laurate + Glycerol 3-phosphate + 2 H+ | cytosol | 3.1.1.5 | TAGB_RS19290 | -
LPLIPAL2A140: Lysophospholipase L2 (2-acylglycerophosphotidate, n-C14:0) | 2-tetradecanoyl-sn-glycerol 3-phosphate + H2O => Glycerol 3-phosphate + 2 H+ + tetradecanoate (n-C14:0) | cytosol | 3.1.1.5 | TAGB_RS19290 | -
LPLIPAL2A141: Lysophospholipase L2 (2-acylglycerophosphotidate, n-C14:1) | 2-tetradec-7-enoyl-sn-glycerol 3-phosphate + H2O => Glycerol 3-phosphate + 2 H+ + tetradecenoate (n-C14:1) | cytosol | 3.1.1.5 | TAGB_RS19290 | -
LPLIPAL2A160: Lysophospholipase L2 (2-acylglycerophosphotidate, n-C16:0) | 2-hexadecanoyl-sn-glycerol 3-phosphate + H2O => Glycerol 3-phosphate + 2 H+ + Hexadecanoate (n-C16:0) | cytosol | 3.1.1.5 | TAGB_RS19290 | -
LPLIPAL2A161: Lysophospholipase L2 (2-acylglycerophosphotidate, n-C16:1) | 2-hexadec-9-enoyl-sn-glycerol 3-phosphate + H2O => Glycerol 3-phosphate + 2 H+ + Hexadecenoate (n-C16:1) | cytosol | 3.1.1.5 | TAGB_RS19290 | -
LPLIPAL2A180: Lysophospholipase L2 (2-acylglycerophosphotidate, n-C18:0) | 2-octadecanoyl-sn-glycerol 3-phosphate + H2O => Glycerol 3-phosphate + 2 H+ + octadecanoate (n-C18:0) | cytosol | 3.1.1.5 | TAGB_RS19290 | -
LPLIPAL2A181: Lysophospholipase L2 (2-acylglycerophosphotidate, n-C18:1) | 2-octadec-11-enoyl-sn-glycerol 3-phosphate + H2O => Glycerol 3-phosphate + 2 H+ + octadecenoate (n-C18:1) | cytosol | 3.1.1.5 | TAGB_RS19290 | -
LPLIPAL2E120: Lysophospholipase L2 (2-acylglycerophosphoethanolamine, n-C12:0) | 2-Acyl-sn-glycero-3-phosphoethanolamine (n-C12:0) + H2O => laurate + sn-Glycero-3-phosphoethanolamine + H+ | cytosol | 3.1.1.5 | TAGB_RS19290 | -
LPLIPAL2E140: Lysophospholipase L2 (2-acylglycerophosphoethanolamine, n-C14:0) | 2-Acyl-sn-glycero-3-phosphoethanolamine (n-C14:0) + H2O => sn-Glycero-3-phosphoethanolamine + H+ + tetradecanoate (n-C14:0) | cytosol | 3.1.1.5 | TAGB_RS19290 | -
LPLIPAL2E141: Lysophospholipase L2 (2-acylglycerophosphoethanolamine, n-C14:1) | 2-Acyl-sn-glycero-3-phosphoethanolamine (n-C14:1) + H2O => sn-Glycero-3-phosphoethanolamine + H+ + tetradecenoate (n-C14:1) | cytosol | 3.1.1.5 | TAGB_RS19290 | -
LPLIPAL2E160: Lysophospholipase L2 (2-acylglycerophosphoethanolamine, n-C16:0) | 2-Acyl-sn-glycero-3-phosphoethanolamine (n-C16:0) + H2O => sn-Glycero-3-phosphoethanolamine + H+ + Hexadecanoate (n-C16:0) | cytosol | 3.1.1.5 | TAGB_RS19290 | -
LPLIPAL2E161: Lysophospholipase L2 (2-acylglycerophosphoethanolamine, n-C16:1) | 2-Acyl-sn-glycero-3-phosphoethanolamine (n-C16:1) + H2O => sn-Glycero-3-phosphoethanolamine + H+ + Hexadecenoate (n-C16:1) | cytosol | 3.1.1.5 | TAGB_RS19290 | -
LPLIPAL2E180: Lysophospholipase L2 (2-acylglycerophosphoethanolamine, n-C18:0) | 2-Acyl-sn-glycero-3-phosphoethanolamine (n-C18:0) + H2O => sn-Glycero-3-phosphoethanolamine + H+ + octadecanoate (n-C18:0) | cytosol | 3.1.1.5 | TAGB_RS19290 | -
LPLIPAL2E181: Lysophospholipase L2 (2-acylglycerophosphoethanolamine, n-C18:1) | 2-Acyl-sn-glycero-3-phosphoethanolamine (n-C18:1) + H2O => sn-Glycero-3-phosphoethanolamine + H+ + octadecenoate (n-C18:1) | cytosol | 3.1.1.5 | TAGB_RS19290 | -
LPLIPAL2G120: Lysophospholipase L2 (2-acylglycerophosphoglycerol, n-C12:0) | 2-Acyl-sn-glycero-3-phosphoglycerol (n-C12:0) + H2O => laurate + Glycerophosphoglycerol + H+ | cytosol | 3.1.1.5 | TAGB_RS19290 | -
LPLIPAL2G140: Lysophospholipase L2 (2-acylglycerophosphoglycerol, n-C14:0) | 2-Acyl-sn-glycero-3-phosphoglycerol (n-C14:0) + H2O => Glycerophosphoglycerol + H+ + tetradecanoate (n-C14:0) | cytosol | 3.1.1.5 | TAGB_RS19290 | -
LPLIPAL2G141: Lysophospholipase L2 (2-acylglycerophosphoglycerol, n-C14:1) | 2-Acyl-sn-glycero-3-phosphoglycerol (n-C14:1) + H2O => Glycerophosphoglycerol + H+ + tetradecenoate (n-C14:1) | cytosol | 3.1.1.5 | TAGB_RS19290 | -
LPLIPAL2G160: Lysophospholipase L2 (2-acylglycerophosphoglycerol, n-C16:0) | 2-Acyl-sn-glycero-3-phosphoglycerol (n-C16:0) + H2O => Glycerophosphoglycerol + H+ + Hexadecanoate (n-C16:0) | cytosol | 3.1.1.5 | TAGB_RS19290 | -
LPLIPAL2G161: Lysophospholipase L2 (2-acylglycerophosphoglycerol, n-C16:1) | 2-Acyl-sn-glycero-3-phosphoglycerol (n-C16:1) + H2O => Glycerophosphoglycerol + H+ + Hexadecenoate (n-C16:1) | cytosol | 3.1.1.5 | TAGB_RS19290 | -
LPLIPAL2G180: Lysophospholipase L2 (2-acylglycerophosphoglycerol, n-C18:0) | 2-Acyl-sn-glycero-3-phosphoglycerol (n-C18:0) + H2O => Glycerophosphoglycerol + H+ + octadecanoate (n-C18:0) | cytosol | 3.1.1.5 | TAGB_RS19290 | -
LPLIPAL2G181: Lysophospholipase L2 (2-acylglycerophosphoglycerol, n-C18:1) | 2-Acyl-sn-glycero-3-phosphoglycerol (n-C18:1) + H2O => Glycerophosphoglycerol + H+ + octadecenoate (n-C18:1) | cytosol | 3.1.1.5 | TAGB_RS19290 | -